AGORA2 Salmonella enterica subsp enterica serovar Agona str SH08SF124: Arginine and proline metabolism
Organism: Salmonella enterica subsp enterica serovar Agona str SH08SF124
44 reactions and 68 genes.

1. 1-Pyrroline-4-hydroxy-2-carboxylate aminohydrolase (decyclizing) (1P4H2CBXLAH), EC 3.5.4.22
   1-Pyrroline-4-hydroxy-2-carboxylate + Water + proton <=> 2,5-Dioxopentanoate + Ammonium  (cytosol)
   Genes: F514_RS38230
   MetaNetX MNXR93752

2. 5-deoxyadenosine nuclosidase (5DOAN)
   5-Deoxyadenosine + Water => 5-deoxyribose + Adenine  (cytosol)

3. acetylornithine transaminase (ACOTA), EC 2.6.1.11
   N(2)-acetyl-L-ornithine + 2-Oxoglutarate <=> 2-acetamido-5-oxopentanoate + L-glutamate  (cytosol)
   Genes: 1262652.4.2661_7.peg
   MetaNetX MNXR30610

4. glutamate 5-kinase (GLU5K), EC 2.7.2.11
   ATP + L-glutamate => ADP + L-Glutamate 5-phosphate  (cytosol)
   Genes: 1262652.4.4625.peg
   MetaNetX MNXR32778

5. Glutamate-5-semialdehyde dehydrogenase, reversible (G5SDr), EC 1.2.1.41
   L-Glutamate 5-phosphate + proton + Nicotinamide adenine dinucleotide phosphate - reduced <=> L-Glutamate 5-semialdehyde + Nicotinamide adenine dinucleotide phosphate + hydrogenphosphate  (cytosol)
   Genes: F514_RS46610
   MetaNetX MNXR2454

6. ornithine transacetylase (ORNTAC), EC 2.3.1.35
   N(2)-acetyl-L-ornithine + L-glutamate <=> N-acetyl-L-glutamate(2-) + Ornithine  (cytosol)
   Genes: 1262652.4.2660.peg
   MetaNetX MNXR32051

7. acetylglutamate kinase (ACGK), EC 2.7.2.8
   N-acetyl-L-glutamate(2-) + ATP => N-acetyl-L-gamma-glutamyl phosphate(3-) + ADP  (cytosol)
   Genes: (WP_001068660.1 or F514_RS37620) or (WP_001068660.1 or F514_RS37620)
   MetaNetX MNXR382

8. L-Arginine:glycine amidinotransferase (ARGAMDTR)
   4-Aminobutanoate + L-arginine <=> 4-Guanidinobutanoate + Ornithine  (cytosol)
   Genes: WP_000130175.1 or F514_RS29975 or F514_RS43550 or F514_RS37590

9. 4-Guanidinobutanoate amidinohydrolase (4GBTAH)
   4-Guanidinobutanoate + Water <=> 4-Aminobutanoate + Urea  (cytosol)
   Genes: F514_RS47505 or WP_001180680.1

10. Adenosylmethionine Decarboxylase (ADMDC), EC 4.1.1.50
   S-Adenosyl-L-methionine + proton => S-Adenosylmethioninamine + Carbon dioxide  (cytosol)
   Genes: F514_RS26435
   Rhea 15984; KEGG R00178; MetaNetX MNXR95455

11. allophanate hydrolase (ALPHNH), EC 3.5.1.54
   Allophanate + Water + 3 proton => 2 Carbon dioxide + 2 Ammonium  (cytosol)
   Genes: F514_RS31475 and F514_RS31470
   MetaNetX MNXR81667

12. amidase (AMID), EC 3.5.1.4
   4-Guanidinobutanamide + Water => 4-Guanidinobutanoate + Ammonium  (cytosol)
   Genes: F514_RS46540
   MetaNetX MNXR81677

13. amidase (AMID2), EC 3.5.1.4
   Water + 2-Phenylacetamide => Ammonium + phenylacetate  (cytosol)
   Genes: F514_RS46540
   MetaNetX MNXR81678

14. amidase (AMID4), EC 3.5.1.4
   Acetamide + Water => Acetate + Ammonium  (cytosol)
   Genes: F514_RS46540
   MetaNetX MNXR81680

15. amidase (AMID5), EC 3.5.1.4
   Acrylamide + Water => acrylate + Ammonium  (cytosol)
   Genes: F514_RS46540
   MetaNetX MNXR81681

16. Arginine deiminase (ARGDA), EC 3.5.3.6
   L-arginine + Water => L-citrulline + Ammonium  (cytosol)
   Genes: (WP_000410847.1 or F514_RS29120) or (F514_RS29120 or WP_000410847.1)
   MetaNetX MNXR81722

17. arginine decarboxylase (ARGDC), EC 4.1.1.19
   L-arginine + proton => agmatinium(2+) + Carbon dioxide  (cytosol)
   Genes: F514_RS28235 or F514_RS44685 or (WP_000978690.1 or WP_001278580.1)
   MetaNetX MNXR778

18. agmatinase (AGMT), EC 3.5.3.11
   agmatinium(2+) + Water => Putrescine + Urea  (cytosol)
   Genes: WP_000105550.1 or F514_RS44735
   MetaNetX MNXR558

19. Spermidine:putrescine 4-aminobutyltransferase (PSCNABT)
   Putrescine + Spermidine <=> trimethylenediaminium + Homospermidine  (cytosol)
   Genes: F514_RS37540 or WP_000197213.1

20. Putrescine:putrescine 4-aminobutyltransferase (ammonia-forming) (PTRCABT)
   2 Putrescine <=> Homospermidine + Ammonium  (cytosol)
   Genes: WP_000197213.1 or F514_RS37540

21. Putrescine Transaminase (PTRCTA), EC 2.6.1.29
   2-Oxoglutarate + Putrescine => 4-Aminobutanal + L-glutamate  (cytosol)
   Genes: WP_000581214.1 or F514_RS46950
   MetaNetX MNXR32288

22. Arginine racemase (ARGR)
   L-arginine <=> D-arginine  (cytosol)
   Genes: F514_RS30410 or F514_RS27720

23. Arginine succinyltransferase (AST), EC 2.3.1.109
   L-arginine + Succinyl-CoA => Coenzyme A + proton + N2-Succinyl-L-arginine  (cytosol)
   Genes: WP_001263885.1 or F514_RS33170
   MetaNetX MNXR879

24. Succinylarginine dihydrolase (SADH), EC 2.6.1.69
   2 Water + 2 proton + N2-Succinyl-L-arginine => Carbon dioxide + 2 Ammonium + N2-Succinyl-L-ornithine  (cytosol)
   Genes: (WP_000123949.1 or F514_RS33180) or (F514_RS29120 or WP_000410847.1)
   MetaNetX MNXR84149

25. Succinylornithine transaminase (SOTA), EC 2.6.1.81
   2-Oxoglutarate + N2-Succinyl-L-ornithine => L-glutamate + N2-Succinyl-L-glutamate 5-semialdehyde  (cytosol)
   Genes: F514_RS33165
   MetaNetX MNXR32423

26. Succinylglutamic semialdehyde dehydrogenase (SGSAD), EC 1.2.1.71
   Water + Nicotinamide adenine dinucleotide + N2-Succinyl-L-glutamate 5-semialdehyde => 2 proton + Nicotinamide adenine dinucleotide - reduced + N2-Succinyl-L-glutamate  (cytosol)
   Genes: F514_RS33175
   MetaNetX MNXR4831

27. Succinylglutamate desuccinylase (SGDS), EC 3.5.1.96
   Water + N2-Succinyl-L-glutamate => L-glutamate + Succinate  (cytosol)
   Genes: (WP_000368450.1 or F514_RS33185) or (F514_RS33185 or WP_000368450.1)
   MetaNetX MNXR32394

28. Carbamate kinase (CBMKr), EC 2.7.2.2
   ATP + Carbon dioxide + Ammonium <=> ADP + Carbamoyl phosphate + 2 proton  (cytosol)
   Genes: WP_000855343.1 or F514_RS38790 or F514_RS29115 or WP_000428749.1
   MetaNetX MNXR81878

29. N-acetylornithine carbamoyltransferase (ACOCT), EC 2.1.3.9
   N(2)-acetyl-L-ornithine + Carbamoyl phosphate => N-Acetyl-L-citrulline + hydrogenphosphate  (cytosol)
   Genes: WP_000087326.1 or F514_RS44745 or WP_000098645.1 or F514_RS29970 or WP_000593034.1
   MetaNetX MNXR8742

30. Creatinine iminohydrolase (CRTNIH)
   creatinine + Water + proton <=> N-Methylhydantoin + Ammonium  (cytosol)
   Genes: F514_RS35210 or WP_001176284.1

31. L-Erythro-4-Hydroxyglutamate:2-Oxoglutarate Aminotransferase (EHGLAT), EC 2.6.1.1
   2-Oxoglutarate + erythro-4-hydroxy-L-glutamate(1-) => 4-hydroxy-2-oxoglutarate(2-) + L-glutamate  (cytosol)
   Genes: WP_000462653.1 or F514_RS41580
   MetaNetX MNXR33771

32. 2-dehydro-3-deoxy-phosphogluconate aldolase (DDPGA), EC 4.1.2.14
   4-hydroxy-2-oxoglutarate(2-) <=> glyoxylate + Pyruvate  (cytosol)
   Genes: ((F514_RS36045 or F514_RS32100 or F514_RS29025) and F514_RS36045) or (F514_RS29025 or F514_RS32100 or F514_RS36045)
   MetaNetX MNXR1487

33. gamma-glutamyl-gamma aminobutyric acid dehydrogenase (GGGABADr), EC 1.2.1.-
   gamma-glutamyl-gamma-butyraldehyde + Water + Nicotinamide adenine dinucleotide phosphate <=> gamma-glutamyl-gamma aminobutyric acid + 2 proton + Nicotinamide adenine dinucleotide phosphate - reduced  (cytosol)
   Genes: WP_000799940.1 or WP_001289141.1 or F514_RS42420
   MetaNetX MNXR2598

34. Gamma-glutamyl-gamma aminobutyric acid dehydrogenase, NAD (GGGABARr), EC 1.2.1.-
   gamma-glutamyl-gamma-butyraldehyde + Water + Nicotinamide adenine dinucleotide <=> gamma-glutamyl-gamma aminobutyric acid + 2 proton + Nicotinamide adenine dinucleotide - reduced  (cytosol)
   Genes: F514_RS42420 or WP_001289141.1 or WP_000799940.1
   MetaNetX MNXR85589

35. S-Adenosyl-L-methionine:[myelin-basic-protein]-arginine N-omega methyltransferase (MBPAOMT)
   S-Adenosyl-L-methionine + [Myeline basic protein] L-arginine <=> S-Adenosyl-L-homocysteine + proton + [Myeline basic protein] N(omega)-methyl-L-arginine  (cytosol)
   Genes: WP_000095952.1

36. methylthioadenosine nucleosidase (MTAN), EC 3.2.2.16
   5-Methylthioadenosine + Water => 5-Methylthio-D-ribose + Adenine  (cytosol)
   Genes: F514_RS31090 and F514_RS31090
   MetaNetX MNXR3638

37. L-ProlineNADP+ 5-oxidoreductase (P5CRyr), EC 1.5.1.2
   Nicotinamide adenine dinucleotide phosphate + L-proline <=> 1-Pyrroline-5-carboxylate + 2 proton + Nicotinamide adenine dinucleotide phosphate - reduced  (cytosol)
   Genes: WP_000412193.1 or F514_RS38085
   MetaNetX MNXR7299

38. L-ProlineNAD+ 5-Oxidoreductase (PRO1x), EC 1.5.1.2, 1.5.99.8
   Nicotinamide adenine dinucleotide + L-proline => 1-Pyrroline-5-carboxylate + 2 proton + Nicotinamide adenine dinucleotide - reduced  (cytosol)
   Genes: F514_RS38085 or WP_000412193.1
   Rhea 14108; KEGG R01248; MetaNetX MNXR102303

39. Proline Dehydrogenase (PROD2), EC 1.5.-.-, 1.5.99.8
   Flavin adenine dinucleotide oxidized + L-proline => 1-Pyrroline-5-carboxylate + Flavin adenine dinucleotide reduced + proton  (cytosol)
   Genes: F514_RS41220 or F514_RS0124620
   KEGG R10507; MetaNetX MNXR103187

40. Proline dehydrogenase (trans-4-Hydroxy-L-proline) (PROD3), EC 1.5.99.8
   trans-4-hydroxy-L-proline + Flavin adenine dinucleotide oxidized <=> L-1-Pyrroline-3-hydroxy-5-carboxylate + Flavin adenine dinucleotide reduced + proton  (cytosol)
   Genes: F514_RS41220 or F514_RS0124620
   MetaNetX MNXR85051

41. Glutathionylspermidine amidase (GSPMDA), EC 3.5.1.78
   Glutathionylspermidine + Water => Reduced glutathione + Spermidine  (cytosol)
   Genes: F514_RS44420
   MetaNetX MNXR2822

42. Glutathionylspermidine synthetase (GSPMDS), EC 6.3.1.8
   ATP + Reduced glutathione + Spermidine => ADP + Glutathionylspermidine + proton + hydrogenphosphate  (cytosol)
   Genes: F514_RS44420 or WP_000442833.1
   MetaNetX MNXR2823

43. Spermidine acetyltransferase (SPMDAT1), EC 2.3.1.57
   Acetyl-CoA + Spermidine => N(1)-acetylspermidinium(2+) + Coenzyme A + proton  (cytosol)
   Genes: F514_RS34140 or WP_000199997.1
   MetaNetX MNXR104491

44. Spermidine acetyltransferase (N8) (SPMDAT2), EC 2.3.1.57, 2.6.1.29
   Acetyl-CoA + Spermidine => Coenzyme A + proton + N(8)-acetylspermidinium(2+)  (cytosol)
   Genes: WP_000199997.1 or F514_RS34140
   MetaNetX MNXR104492

Genes: F514_RS38230, F514_RS47505, WP_001180680.1, WP_001068660.1, F514_RS37620, WP_000087326.1, F514_RS44745, WP_000098645.1, F514_RS29970, WP_000593034.1, 1262652.4.2661_7.peg, F514_RS26435, WP_000105550.1, F514_RS44735, F514_RS31475, F514_RS31470, F514_RS46540, WP_000130175.1, F514_RS29975, F514_RS43550, F514_RS37590, WP_000410847.1, F514_RS29120, F514_RS28235, F514_RS44685, WP_000978690.1, WP_001278580.1, F514_RS30410, F514_RS27720, WP_001263885.1, F514_RS33170, WP_000855343.1, F514_RS38790, F514_RS29115, WP_000428749.1, F514_RS35210, WP_001176284.1, F514_RS36045, F514_RS32100, F514_RS29025, WP_000462653.1, F514_RS41580, F514_RS46610, WP_000799940.1, WP_001289141.1, F514_RS42420, 1262652.4.4625.peg, F514_RS44420, WP_000442833.1, WP_000095952.1, F514_RS31090, 1262652.4.2660.peg, WP_000412193.1, F514_RS38085, F514_RS41220, F514_RS0124620, F514_RS37540, WP_000197213.1, WP_000581214.1, F514_RS46950, WP_000123949.1, F514_RS33180, WP_000368450.1, F514_RS33185, F514_RS33175, F514_RS33165, F514_RS34140, WP_000199997.1